Ribose Degradation (PW358581)

Organism: Escherichia coli APEC O1
Category: Metabolic
Propagated by homology from PW002102

Description
Escherichia coli can utilize the monosaccharide D-ribose as the sole source of carbon and energy for the cell. A high-affinity ABC transport system transports D-ribose into the cell as unphosphorylated beta-D-ribopyranose. Ribose pyranase converts between the furanose and pyranose forms of beta-D-ribose. D-ribofuranose converts between the alpha and beta anomers quickly and spontaneously. Ribokinase converts D-ribose to the pentose phosphate pathway intermediate, D-ribose 5-phosphate, which can enter the central metabolism pathways to meet the cells needs.